blankName (saracardoso/Metabolic_Models): Porphyrin metabolism
Organism: Homo sapiens
18 reactions and 18 genes.

1. MAR04657, EC 2.3.1.37
   2-amino-3-oxoadipate + H+ => 5-aminolevulinate + CO2  (mitochondria)
   Genes: ALAS1 or ALAS2 or CPNE7
   Evidence: PMID 7592562
   KEGG R02270 Closed in the default model.

2. MAR04744, EC 4.2.1.24
   2 5-aminolevulinate => H+ + 2 H2O + porphobilinogen  (cytosol)
   Genes: ALAD
   Evidence: PMID 15144063, 2394940
   Rhea 24065, 24064; KEGG R00036; MetaNetX MNXR103095

3. MAR04746, EC 2.5.1.61
   H2O + 4 porphobilinogen => 4 H+ + hydroxymethylbilane + 4 NH3  (cytosol)
   Genes: HMBS
   Evidence: PMID 1418238
   Rhea 13186, 13185; KEGG R00084; MetaNetX MNXR100658

4. MAR04748, EC 4.2.1.75
   hydroxymethylbilane => H2O + uroporphyrinogen III  (cytosol)
   Genes: UROS
   Evidence: PMID 3138984, 6466301, 7092213
   Rhea 18966, 18965; KEGG R03165; MetaNetX MNXR105139

5. MAR04750, EC 4.1.1.37
   4 H+ + uroporphyrinogen III => 4 CO2 + coproporphyrinogen III  (cytosol)
   Genes: UROD
   Rhea 19866, 19865; KEGG R03197; MetaNetX MNXR105140

6. MAR04752, EC 1.3.3.3
   coproporphyrinogen III + 2 H+ + O2 => 2 CO2 + 2 H2O + protoporphyrinogen IX  (cytosol)
   Genes: CPOX
   Evidence: PMID 11248690, 16176984, 16239244
   Rhea 18258, 18257; KEGG R03220; MetaNetX MNXR96880

7. MAR04757, EC 1.3.3.4
   3 O2 + protoporphyrinogen IX => 3 H2O2 + protoporphyrin  (cytosol)
   Genes: PPOX
   KEGG R03222; MetaNetX MNXR103128 Closed in the default model.

8. MAR04770
   coproporphyrin III + 6 H+ <=> coproporphyrinogen III  (cytosol)
   Evidence: PMID 11281297

9. MAR04769
   6 H+ + uroporphyrin I <=> uroporphyrinogen III  (cytosol)
   Evidence: PMID 11281297

10. MAR04771
   H2O + uroporphyrinogen I <=> hydroxymethylbilane  (cytosol)
   KEGG R03166; MetaNetX MNXR105136

11. MAR04755, EC 1.3.3.4
   3 O2 + protoporphyrinogen IX => 3 H2O2 + protoporphyrin  (mitochondria)
   Genes: PPOX
   Evidence: PMID 14535846, 16621625, 9578577
   KEGG R03222; MetaNetX MNXR103128, MNXR103132 Closed in the default model.

12. MAR04758, EC 4.99.1.1
   Fe2+ [mitochondria] + protoporphyrin [mitochondria] => 2 H+ [cytosol] + heme [mitochondria]
   Genes: FECH
   Evidence: PMID 11175906, 11215517, 11853551, 11947230, 1624416, 182145, 2310748, 3196293, 3702737, 406931, 6425295, 7309736, 8818224, 9712849, 9808757
   Rhea 22586, 22584; KEGG R00310; MetaNetX MNXR99471

13. MAR04764, EC 1.3.1.24
   biliverdin + H+ + NADH => bilirubin + NAD+  (cytosol)
   Genes: BLVRB or BLVRA
   KEGG R02391; MetaNetX MNXR96260

14. MAR04772, EC 4.1.1.37
   4 H+ + uroporphyrinogen I => 4 CO2 + coproporphyrinogen I  (cytosol)
   Genes: UROD
   Evidence: PMID 17360334
   Rhea 31240, 31239; KEGG R04972; MetaNetX MNXR105141, MNXR105381

15. MAR04773
   coproporphyrin I + 6 H+ <=> coproporphyrinogen I  (cytosol)
   Evidence: PMID 11281297
   MetaNetX MNXR103784

16. MAR08634, EC 1.5.1.30, 1.3.1.24
   biliverdin + H+ + NADPH => bilirubin + NADP+  (cytosol)
   Genes: BLVRB or BLVRA
   KEGG R02393; MetaNetX MNXR96259

17. MAR03991, EC 1.16.3.1
   4 Fe2+ + 4 H+ + O2 => 4 Fe3+ + 2 H2O  (extracellular)
   Genes: CP or HPS3 or FXN or FTH1 or FTMT
   Evidence: PMID 16405854, 2154449, 9162052, 9722559
   KEGG R00078; MetaNetX MNXR99561

18. MAR06395, EC 1.-.-.-
   ascorbate + 2 Fe3+ => dehydroascorbic acid + 2 Fe2+ + 2 H+  (extracellular)
   Genes: CYBRD1
   MetaNetX MNXR99523 Closed in the default model.

Genes: CP, HPS3, FXN, FTH1, FTMT, ALAS1, ALAS2, CPNE7, ALAD, HMBS, UROS, UROD, CPOX, PPOX, FECH, BLVRB, BLVRA, CYBRD1